Alanine and Aspartate Metabolism in Escherichia coli (genome 562.50216)
Subsystem of BiGGr 562_50216, a genome-scale metabolic model of Escherichia coli (genome 562.50216). It holds 8 reactions and 12 genes.
The model file names no subsystems; reactions are grouped by the subsystem or pathway that their identifiers have in BiGG, VMH, KEGG or MetaCyc, so a group may be only a fragment of its pathway.

- L-alanine <-> D-alanine in the cytosol. alanine racemase (EC 5.1.1.1), encoded by KMAFMOPC_02952 or KMAFMOPC_00060.
- 2-oxoglutarate(2-) + L-alanine <-> L-glutamate(1-) + pyruvate in the cytosol. L-alanine transaminase (EC 2.6.1.2), encoded by KMAFMOPC_01804 or KMAFMOPC_01719.
- 2-oxoglutarate(2-) + L-aspartate(1-) <-> L-glutamate(1-) + oxaloacetate(2-) in the cytosol. aspartate transaminase (EC 2.6.1.1), encoded by KMAFMOPC_03214 or KMAFMOPC_00059.
- L-asparagine + H2O -> L-aspartate(1-) + ammonium in the periplasm. L-asparaginase (EC 3.5.1.1, 3.5.1.38, 3.5.5.4), encoded by KMAFMOPC_01202.
- L-aspartate(1-) -> fumarate(2-) + ammonium in the cytosol. L-aspartase (EC 4.3.1.1), encoded by KMAFMOPC_04423.
- L-asparagine + H2O -> L-aspartate(1-) + ammonium in the cytosol. L-asparaginase (EC 3.5.1.1, 3.5.1.38, 3.5.5.4), encoded by KMAFMOPC_02370 or KMAFMOPC_03320.
- L-aspartate(1-) + ATP(4-) + ammonium -> adenosine 5'-monophosphate(2-) + L-asparagine + hydron + diphosphate(3-) in the cytosol. asparagine synthetase (EC 6.3.1.1, 6.3.5.4), encoded by KMAFMOPC_00370 or KMAFMOPC_03498.
- L-aspartate(1-) + ATP(4-) + L-glutamine + H2O -> adenosine 5'-monophosphate(2-) + L-asparagine + L-glutamate(1-) + hydron + diphosphate(3-) in the cytosol. asparagine synthase (glutamine-hydrolysing) (EC 6.3.5.4), encoded by KMAFMOPC_03498.

Genes: KMAFMOPC_02952, KMAFMOPC_00060, KMAFMOPC_01804, KMAFMOPC_01719, KMAFMOPC_03214, KMAFMOPC_00059, KMAFMOPC_04423, KMAFMOPC_02370, KMAFMOPC_03320, KMAFMOPC_00370, KMAFMOPC_03498, KMAFMOPC_01202